45979.5 (emmamglass/ProbioticsAndWomensHealth): Arachidonic acid metabolism
Organism: Nocardia pseudobrasiliensis
8 reactions and 5 genes.
The model file names no subsystems; reactions are grouped by the subsystem or pathway that their identifiers have in BiGG, VMH, KEGG or MetaCyc, so a group may be only a fragment of its pathway.
The model names genes by KEGG entries, such as nsr:NS506_05239. These are probably homologs, not this organism's own genes.

- Dinoprostone + NADPH + H+ <-> PGF2a + NADP in the cytosol. (5Z,13E)-(15S)-9alpha,11alpha,15-trihydroxyprosta-5,13- (EC 1.1.1.184, 1.1.1.189), encoded by nsr:NS506_05239 or scu:SCE1572_17400.
- 5,6-DHET -> 5,6-EET + H2O in the cytosol. 5,6-EET hydrolase (EC 3.3.2.10), encoded by tbh:Tbon_07320.
- 11,12-DHET -> 11,12-EET + H2O in the cytosol. 11,12-EET hydrolase (EC 3.3.2.10), encoded by tbh:Tbon_07320.
- 8,9-DHET -> 8,9-EET + H2O in the cytosol. 8,9-EET hydrolase (EC 3.3.2.10), encoded by tbh:Tbon_07320.
- 14,15-DHET -> 14,15-EET + H2O in the cytosol. 14,15-EET hydrolase (EC 3.3.2.10), encoded by tbh:Tbon_07320.
- Arachidonate + O2 -> 15(S)-HPETE in the cytosol. Arachidonate:oxygen 15-oxidoreductase (EC 1.13.11.33), encoded by nsr:NS506_06256.
- 2 GSH + 15(S)-HPETE -> 15(S)-HETE + H2O + Oxidized glutathione in the cytosol. Glutathione: 15-HPETE oxidoreductase (EC 1.11.1.9), encoded by ntp:CRH09_02405.
- 5(S)-HPETE + 2 GSH -> 5-HETE + H2O + Oxidized glutathione in the cytosol. Glutathione: 5-HPETE oxidoreductase (EC 1.11.1.9), encoded by ntp:CRH09_02405.